A KEGG organism pathway
Organism: Saxibacter everestensis (Prokaryotes > Bacteria > Actinomycetota > Saxibacter)
Projected from a reference pathway through KEGG orthologs, so not all of it need apply to this organism.

[Reaction sequence 1]
1. D-Fructose 6-phosphate => D-Glucosamine 6-phosphate. L-Glutamine + D-Fructose 6-phosphate <=> L-Glutamate + D-Glucosamine 6-phosphate (R00768, EC 2.6.1.16). Catalysed by glutamine---fructose-6-phosphate transaminase (isomerizing): glmS (LWF01_03750).
2. D-Glucosamine 6-phosphate => alpha-D-Glucosamine 1-phosphate. alpha-D-Glucosamine 1-phosphate <=> D-Glucosamine 6-phosphate (R02060, EC 5.4.2.10). Catalysed by phosphoglucosamine mutase: glmM (LWF01_03740).
3. alpha-D-Glucosamine 1-phosphate => N-Acetyl-alpha-D-glucosamine 1-phosphate. Acetyl-CoA + alpha-D-Glucosamine 1-phosphate <=> CoA + N-Acetyl-alpha-D-glucosamine 1-phosphate (R05332, EC 2.3.1.157). Catalysed by bifunctional UDP-N-acetylglucosamine pyrophosphorylase / glucosamine-1-phosphate N-acetyltransferase: glmU (LWF01_11610).
4. N-Acetyl-alpha-D-glucosamine 1-phosphate => UDP-N-acetyl-alpha-D-glucosamine. UTP + N-Acetyl-alpha-D-glucosamine 1-phosphate <=> Diphosphate + UDP-N-acetyl-alpha-D-glucosamine (R00416, EC 2.7.7.23). Catalysed by bifunctional UDP-N-acetylglucosamine pyrophosphorylase / glucosamine-1-phosphate N-acetyltransferase: glmU.
5. UDP-N-acetyl-alpha-D-glucosamine => UDP-N-acetyl-3-(1-carboxyvinyl)-D-glucosamine. Phosphoenolpyruvate + UDP-N-acetyl-alpha-D-glucosamine <=> UDP-N-acetyl-3-(1-carboxyvinyl)-D-glucosamine + Orthophosphate (R00660, EC 2.5.1.7). Catalysed by UDP-N-acetylglucosamine 1-carboxyvinyltransferase: murA (LWF01_04530), murA (LWF01_10005).
6. UDP-N-acetyl-3-(1-carboxyvinyl)-D-glucosamine => UDP-N-acetylmuramate. UDP-N-acetylmuramate + NAD+ <=> UDP-N-acetyl-3-(1-carboxyvinyl)-D-glucosamine + NADH + H+ (R03191, EC 1.3.1.98). Catalysed by UDP-N-acetylmuramate dehydrogenase: LWF01_12500. Alternatively: UDP-N-acetylmuramate + NADP+ <=> UDP-N-acetyl-3-(1-carboxyvinyl)-D-glucosamine + NADPH + H+ (R03192, EC 1.3.1.98). Catalysed by UDP-N-acetylmuramate dehydrogenase: LWF01_12500.

[Reaction sequence 2]
1. alpha-D-Glucose => alpha-D-Glucose 6-phosphate. ATP + alpha-D-Glucose <=> ADP + alpha-D-Glucose 6-phosphate (R01786, EC 2.7.1.2). Catalysed by glucokinase: LWF01_07075, LWF01_07080, LWF01_15340. Alternatively: Polyphosphate + alpha-D-Glucose <=> Polyphosphate + alpha-D-Glucose 6-phosphate (R02189, EC 2.7.1.63). Catalysed by polyphosphate glucokinase: LWF01_06770.
2. alpha-D-Glucose 6-phosphate => D-Glucose 1-phosphate. D-Glucose 1-phosphate <=> alpha-D-Glucose 6-phosphate (R00959, EC 5.4.2.2). Catalysed by phosphoglucomutase: pgm (LWF01_14200).
3. D-Glucose 1-phosphate => UDP-glucose. UTP + D-Glucose 1-phosphate <=> Diphosphate + UDP-glucose (R00289, EC 2.7.7.9). Catalysed by UTP--glucose-1-phosphate uridylyltransferase: galU (LWF01_02620).

[Reaction sequence 3]
1. D-Fructose 6-phosphate <=> D-Mannose 6-phosphate. D-Mannose 6-phosphate <=> D-Fructose 6-phosphate (R00772, EC 5.3.1.8). Catalysed by mannose-6-phosphate isomerase: manA (LWF01_11300).
2. D-Mannose 6-phosphate <=> D-Mannose 1-phosphate (R01818, EC 5.4.2.8). Catalysed by phosphomannomutase: LWF01_11075, LWF01_11240.
3. D-Mannose 1-phosphate => GDP-mannose. GTP + D-Mannose 1-phosphate <=> Diphosphate + GDP-mannose (R00885, EC 2.7.7.13). Catalysed by mannose-1-phosphate guanylyltransferase: LWF01_12060.

[Reaction sequence 4]
1. alpha-D-Galactose => alpha-D-Galactose 1-phosphate. ATP + alpha-D-Galactose <=> ADP + alpha-D-Galactose 1-phosphate (R01092, EC 2.7.1.6). Catalysed by galactokinase: galK (LWF01_13865).
2. alpha-D-Galactose 1-phosphate => UDP-alpha-D-galactose. UDP-glucose + alpha-D-Galactose 1-phosphate <=> D-Glucose 1-phosphate + UDP-alpha-D-galactose (R00955, EC 2.7.7.12). Catalysed by UDPglucose--hexose-1-phosphate uridylyltransferase: galT (LWF01_13860).

[Reaction sequence 5 (genes listed for only part of it)]
1. Sedoheptulose 7-phosphate <=> D-glycero-beta-D-manno-Heptose 7-phosphate (R05645, EC 5.3.1.28). Catalysed by D-sedoheptulose 7-phosphate isomerase: LWF01_00425.
2. D-glycero-beta-D-manno-Heptose 7-phosphate => D-glycero-beta-D-manno-Heptose 1,7-bisphosphate. ATP + D-glycero-beta-D-manno-Heptose 7-phosphate <=> ADP + D-glycero-beta-D-manno-Heptose 1,7-bisphosphate (R05646, EC 2.7.1.167). Catalysed by D-beta-D-heptose 7-phosphate kinase / D-beta-D-heptose 1-phosphate adenosyltransferase: LWF01_00430, rfaE2 (LWF01_00450).
3. D-glycero-beta-D-manno-Heptose 1,7-bisphosphate => D-glycero-beta-D-manno-Heptose 1-phosphate. D-glycero-beta-D-manno-Heptose 1,7-bisphosphate + H2O <=> D-glycero-beta-D-manno-Heptose 1-phosphate + Orthophosphate (R05647, EC 3.1.3.82). Catalysed by D-glycero-D-manno-heptose 1,7-bisphosphate phosphatase: LWF01_00405.
4. D-glycero-beta-D-manno-Heptose 1-phosphate => ADP-D-glycero-beta-D-manno-heptose. ATP + D-glycero-beta-D-manno-Heptose 1-phosphate <=> Diphosphate + ADP-D-glycero-beta-D-manno-heptose (R05644, EC 2.7.7.70). Catalysed by D-beta-D-heptose 7-phosphate kinase / D-beta-D-heptose 1-phosphate adenosyltransferase: LWF01_00430, rfaE2.
5. ADP-D-glycero-beta-D-manno-heptose => ADP-L-glycero-beta-D-manno-heptose. Reaction R05176. No gene is listed for this step.

[Reaction sequence 6 (genes listed for only part of it)]
1. Sedoheptulose 7-phosphate <=> D-glycero-alpha-D-manno-Heptose 7-phosphate (R09769, EC 5.3.1.28). Catalysed by D-sedoheptulose 7-phosphate isomerase: LWF01_00425.
2. D-glycero-alpha-D-manno-Heptose 7-phosphate => D-glycero-alpha-D-manno-Heptose 1,7-bisphosphate. Reaction R09770. No gene is listed for this step.
3. D-glycero-alpha-D-manno-Heptose 1,7-bisphosphate => D-glycero-alpha-D-manno-Heptose 1-phosphate. D-glycero-alpha-D-manno-Heptose 1,7-bisphosphate + H2O <=> D-glycero-alpha-D-manno-Heptose 1-phosphate + Orthophosphate (R09771, EC 3.1.3.83). Catalysed by D-glycero-D-manno-heptose 1,7-bisphosphate phosphatase: LWF01_00405.
4. D-glycero-alpha-D-manno-Heptose 1-phosphate => GDP-D-glycero-alpha-D-manno-heptose. Reaction R09772. No gene is listed for this step.

[Further reactions]
- N-Acetyl-D-mannosamine 6-phosphate => N-Acetylneuraminate 9-phosphate. N-Acetylneuraminate 9-phosphate + Orthophosphate <=> N-Acetyl-D-mannosamine 6-phosphate + Phosphoenolpyruvate + H2O (R04435, EC 2.5.1.56). Catalysed by N-acetylneuraminate synthase: LWF01_03420.
- UDP-N-acetyl-alpha-D-glucosamine => UDP-N-acetyl-2-amino-2-deoxy-D-glucuronate. UDP-N-acetyl-alpha-D-glucosamine + 2 NAD+ + H2O <=> UDP-N-acetyl-2-amino-2-deoxy-D-glucuronate + 2 NADH + 2 H+ (R00421, EC 1.1.1.136). Catalysed by UDP-N-acetyl-D-glucosamine dehydrogenase: LWF01_19170.
- N-Acetyl-D-mannosamine => N-Acetylneuraminate. N-Acetylneuraminate + Orthophosphate <=> N-Acetyl-D-mannosamine + Phosphoenolpyruvate + H2O (R01804, EC 2.5.1.56). Catalysed by N-acetylneuraminate synthase: LWF01_03420.
- UDP-glucose => UDP-glucuronate. UDP-glucose + H2O + 2 NAD+ <=> UDP-glucuronate + 2 NADH + 2 H+ (R00286, EC 1.1.1.22). Catalysed by UDPglucose 6-dehydrogenase: LWF01_09170.
- UDP-N-acetyl-alpha-D-glucosamine <=> UDP-N-acetyl-D-mannosamine (R00420, EC 5.1.3.14). Catalysed by UDP-N-acetylglucosamine 2-epimerase (non-hydrolysing): wecB (LWF01_00005).
- UDP-glucose <=> UDP-alpha-D-galactose (R00291, EC 5.1.3.2). Catalysed by UDP-glucose 4-epimerase: galE (LWF01_00665), galE (LWF01_11295).
- D-Glucose 1-phosphate => ADP-glucose. ATP + D-Glucose 1-phosphate <=> Diphosphate + ADP-glucose (R00948, EC 2.7.7.27). Catalysed by glucose-1-phosphate adenylyltransferase: glgC (LWF01_06835).
- alpha-D-Glucose 6-phosphate <=> D-Fructose 6-phosphate (R13199, EC 5.3.1.9). Catalysed by glucose-6-phosphate isomerase: LWF01_08250.
- D-Fructose => D-Fructose 6-phosphate. ATP + D-Fructose <=> ADP + D-Fructose 6-phosphate (R00760, EC 2.7.1.4). Catalysed by fructokinase: LWF01_12115.

Name of this pathway: Biosynthesis of nucleotide sugars - Saxibacter everestensis
KEGG pathway sevr01250
Class: Pathway map

[Modules complete in this genome]
- UDP-Glc biosynthesis, Glc => UDP-Glc (M00549)
- UDP-Gal biosynthesis, Gal => UDP-Gal (M00554)
- UDP-GlcNAc biosynthesis, prokaryotes, Fru-6P => UDP-GlcNAc (M00909)
- UDP-MurNAc biosynthesis, Fru-6P => UDP-MurNAc (M00995)
- GDP-Man biosynthesis, Fru-6P => GDP-Man (M01000)
